Starch and sucrose metabolism in Limosilactobacillus reuteri
Subsystem of Lreu_ca_gp (Lactobacillus_reuteri_MM41A_GEM), a genome-scale metabolic model of Limosilactobacillus reuteri. It holds 4 reactions and 3 genes.
The model file names no subsystems; reactions are grouped by the subsystem or pathway that their identifiers have in BiGG, VMH, KEGG or MetaCyc, so a group may be only a fragment of its pathway.

1. Beta-glucoside kinase
   ATP + H2O + Cellobiose → ADP + D-Glucose 6-phosphate + D-Glucose + H+  (cytosol)
   Genes: G_MBLCLPDI_01836

2. Maltose 6  phosphate glucosidase, EC 3.2.1.122
   H2O + Maltose 6'-phosphate → D-Glucose 6-phosphate + D-Glucose  (cytosol)

3. Alpha glucosidase, EC 3.2.1.20
   H2O + Maltose → 2 D-Glucose  (cytosol)
   Genes: G_MBLCLPDI_00088

4. Maltose phosphorylase, EC 2.4.1.8
   Maltose + Phosphate → D-Glucose + Beta D Glucose 1 phosphate  (cytosol)
   Genes: G_MBLCLPDI_00059